Pseudomonas_fluorescens_SBW25_SEED_model (auz107/DS_Lab): Pentose and glucuronate interconversions
Organism: Pseudomonas fluorescens
6 reactions and 10 genes.
The model file names no subsystems; reactions are grouped by the subsystem or pathway that their identifiers have in BiGG, VMH, KEGG or MetaCyc, so a group may be only a fragment of its pathway.

1. 2,5-dioxopentanoate:NADP+ 5-oxidoreductase (rxn00196_c0), EC 1.2.1.26
   H2O + NADP + 2,5-Dioxopentanoate → 2-Oxoglutarate + NADPH + 2 H+  (cytosol_0)
   Genes: kb|g.392.peg.2946 or kb|g.392.peg.390

2. D-Xylose ketol-isomerase (rxn01044_c0), EC 5.3.1.5
   Xylose ⇌ D-Lyxulose  (cytosol_0)
   Genes: kb|g.392.peg.1858

3. ATP:D-xylulose 5-phosphotransferase (rxn01199_c0), EC 2.7.1.17
   D-Lyxulose + ATP ⇌ ADP + D-Xylulose5-phosphate  (cytosol_0)
   Genes: kb|g.392.peg.2857 or kb|g.392.peg.3287 or kb|g.392.peg.2672

4. Xylitol:NAD+ 2-oxidoreductase (D-xylulose-forming) (rxn01385_c0), EC 1.1.1.9
   NAD + Xylitol ⇌ D-Lyxulose + NADH + H+  (cytosol_0)
   Genes: kb|g.392.peg.3033

5. UTP:alpha-D-glucose-1-phosphate uridylyltransferase (rxn00213_c0), EC 2.7.7.9
   Glucose-1-phosphate + UTP ⇌ PPi + UDP-glucose  (cytosol_0)
   Genes: kb|g.392.peg.2430

6. UDPglucose:NAD+ oxidoreductase (rxn00211_c0), EC 1.1.1.22
   2 NAD + H2O + UDP-glucose ⇌ UDPglucuronate + 2 NADH + 3 H+  (cytosol_0)
   Genes: kb|g.392.peg.3198 or kb|g.392.peg.2508

Genes: kb|g.392.peg.2857, kb|g.392.peg.3287, kb|g.392.peg.2672, kb|g.392.peg.2946, kb|g.392.peg.390, kb|g.392.peg.1858, kb|g.392.peg.3033, kb|g.392.peg.3198, kb|g.392.peg.2508, kb|g.392.peg.2430